Streptomycin biosynthesis in Coxiella endosymbiont of Amblyomma americanum
Subsystem of KBase model GCF_000815025.1, a genome-scale metabolic model of Coxiella endosymbiont of Amblyomma americanum. It holds 5 reactions and 1 gene.
The model file names no subsystems; reactions are grouped by the subsystem or pathway that their identifiers have in BiGG, VMH, KEGG or MetaCyc, so a group may be only a fragment of its pathway.

1. 1D-myo-Inositol 3-phosphate phosphohydrolase (rxn00883_c0), EC 3.1.3.25
   H2O + Inositol 3-phosphate => Phosphate + L-Inositol  (cytosol)
   Genes: Z664_RS02540
   KEGG R01187

2. dTTP:alpha-D-glucose-1-phosphate thymidylyltransferase (rxn01675_c0), EC 2.7.7.24
   Glucose-1-phosphate + TTP => PPi + dTDPglucose  (cytosol)
   KEGG R02328

3. dTDPglucose 4,6-hydro-lyase (rxn01997_c0), EC 4.2.1.46
   dTDPglucose => H2O + dTDP-4-oxo-6-deoxy-D-glucose  (cytosol)
   KEGG R06513

4. dTDP-4-dehydro-6-deoxy-D-glucose 3,5-epimerase (rxn02000_c0), EC 5.1.3.13
   dTDP-4-oxo-6-deoxy-D-glucose => dTDP-4-oxo-L-rhamnose  (cytosol)
   KEGG R06514

5. dTDP-6-deoxy-L-mannose:NADP+ 4-oxidoreductase (rxn02003_c0), EC 1.1.1.133
   NADPH + H+ + dTDP-4-oxo-L-rhamnose => NADP + dTDP-rhamnose  (cytosol)
   KEGG R02777